allantoin degradation to ureidoglycolate II (ammonia producing) in an organism or community that the file does not name
Subsystem of Generated by homology with MetaCyc database (JunGeng/Microbiota-D3), a genome-scale metabolic model of an organism or community that the file does not name. It holds 3 reactions and 6 genes.

reaction | equation | compartment | EC | gene rule | PMID
ALLANTOINASE-RXN: allantoinase | (S)-(+)-allantoin + H2O → allantoate + H+ | system | 3.5.2.5 | WP_002574934.1 or WP_002574935.1 or WP_002576815.1 | -
ALLANTOATE-DEIMINASE-RXN: allantoate amidohydrolase | allantoate + 2 H+ + H2O → ammonium + CO2 + (S)-ureidoglycine | system | 3.5.3.9 | WP_002574928.1 or WP_002577710.1 | -
URUR-RXN: (S)-ureidoglycine aminohydrolase | (S)-ureidoglycine + H2O → ammonium + (S)-ureidoglycolate | system | 3.5.3.26 | WP_002564593.1 | -

Genes: WP_002574934.1, WP_002574935.1, WP_002576815.1, WP_002574928.1, WP_002577710.1, WP_002564593.1